# Terpenoid backbone biosynthesis - Methanosarcina sp. MTP4
KEGG pathway metm00900
Organism: Methanosarcina sp. MTP4 (Prokaryotes > Archaea > Methanobacteriota > Methanosarcina)
Genes are placed on KEGG's reference pathway by orthology. The organism may not use every step.
Class: Metabolism > Metabolism of terpenoids and polyketides

Terpenoids, also known as isoprenoids, are a large class of natural products consisting of isoprene (C5) units. There are two biosynthetic pathways, the mevalonate pathway and the non-mevalonate pathway or the MEP/DOXP pathway, for the terpenoid building blocks: isopentenyl diphosphate (IPP) and dimethylallyl diphosphate (DMAPP). The action of prenyltransferases then generates higher-order building blocks: geranyl diphosphate (GPP), farsenyl diphosphate (FPP), and geranylgeranyl diphosphate (GGPP), which are the precursors of monoterpenoids (C10), sesquiterpenoids (C15), and diterpenoids (C20), respectively. Condensation of these building blocks gives rise to the precursors of sterols (C30) and carotenoids (C40). The MEP/DOXP pathway is absent in higher animals and fungi, but in green plants the MEP/DOXP and mevalonate pathways co-exist in separate cellular compartments. The MEP/DOXP pathway, operating in the plastids, is responsible for the formation of essential oil monoterpenes and linalyl acetate, some sesquiterpenes, diterpenes, and carotenoids and phytol. The mevalonate pathway, operating in the cytosol, gives rise to triterpenes, sterols, and most sesquiterpenes.

[C5 isoprenoid biosynthesis, mevalonate pathway, archaea (module M00849, complete in this genome)]
1. Acetyl-CoA <=> Acetoacetyl-CoA. 2 Acetyl-CoA <=> CoA + Acetoacetyl-CoA (R00238, EC 2.3.1.9). Catalysed by acetyl-CoA C-acetyltransferase: MSMTP_0480.
2. Acetoacetyl-CoA + Acetyl-CoA => (S)-3-Hydroxy-3-methylglutaryl-CoA. (S)-3-Hydroxy-3-methylglutaryl-CoA + CoA <=> Acetyl-CoA + H2O + Acetoacetyl-CoA (R01978, EC 2.3.3.10). Catalysed by hydroxymethylglutaryl-CoA synthase: MSMTP_0479.
3. (S)-3-Hydroxy-3-methylglutaryl-CoA => (R)-Mevalonate. (R)-Mevalonate + CoA + 2 NADP+ <=> (S)-3-Hydroxy-3-methylglutaryl-CoA + 2 NADPH + 2 H+ (R02082, EC 1.1.1.34). Catalysed by hydroxymethylglutaryl-CoA reductase (NADPH): MSMTP_2268.
4. (R)-Mevalonate => (R)-5-Phosphomevalonate. ATP + (R)-Mevalonate <=> ADP + (R)-5-Phosphomevalonate (R02245, EC 2.7.1.36). Catalysed by mevalonate kinase: MSMTP_2867.
5. (R)-5-Phosphomevalonate => trans-Anhydromevalonate 5-phosphate. (R)-5-Phosphomevalonate <=> trans-Anhydromevalonate 5-phosphate + H2O (R12894, EC 4.2.1.182). Catalysed by phosphomecalonate degydratase small subunit: MSMTP_3041; phosphomecalonate degydratase large subunit: MSMTP_3040.
6. trans-Anhydromevalonate 5-phosphate => Isopentenyl phosphate. trans-Anhydromevalonate 5-phosphate <=> Isopentenyl phosphate + CO2 (R12895, EC 4.1.1.126). Catalysed by flavin prenyltransferase: MSMTP_2715; anhydromevalonate phosphate decarboxylase: MSMTP_3039.
7. From the product of step 3: (R)-Mevalonate => (R)-Mevalonate 3-phosphate. Reaction R10779. No gene is listed for this step.
8. (R)-Mevalonate 3-phosphate => (R)-Mevalonate 3,5-bisphosphate. Reaction R10780. No gene is listed for this step.
9. (R)-Mevalonate 3,5-bisphosphate => Isopentenyl phosphate. Reaction R10781. No gene is listed for this step.
10. Isopentenyl phosphate => Isopentenyl diphosphate. ATP + Isopentenyl phosphate <=> ADP + Isopentenyl diphosphate (R10093, EC 2.7.4.26). Catalysed by isopentenyl phosphate kinase: MSMTP_2866.
11. Isopentenyl diphosphate <=> Dimethylallyl diphosphate (R01123, EC 5.3.3.2). Catalysed by isopentenyl-diphosphate Delta-isomerase: MSMTP_2865.

[C10-C20 isoprenoid biosynthesis, bacteria (module M00364, complete in this genome)]
1. Dimethylallyl diphosphate + Isopentenyl diphosphate => Geranyl diphosphate. Dimethylallyl diphosphate + Isopentenyl diphosphate <=> Diphosphate + Geranyl diphosphate (R01658, EC 2.5.1.1). Catalysed by geranylgeranyl diphosphate synthase, type I: MSMTP_2863.
2. Geranyl diphosphate + Isopentenyl diphosphate => trans,trans-Farnesyl diphosphate. Geranyl diphosphate + Isopentenyl diphosphate <=> Diphosphate + trans,trans-Farnesyl diphosphate (R02003, EC 2.5.1.10). Catalysed by geranylgeranyl diphosphate synthase, type I: MSMTP_2863.
3. trans,trans-Farnesyl diphosphate + Isopentenyl diphosphate => Geranylgeranyl diphosphate. trans,trans-Farnesyl diphosphate + Isopentenyl diphosphate <=> Diphosphate + Geranylgeranyl diphosphate (R02061, EC 2.5.1.29). Catalysed by geranylgeranyl diphosphate synthase, type I: MSMTP_2863.

[Further reactions]
trans,trans-Farnesyl diphosphate => di-trans,poly-cis-Undecaprenyl diphosphate. trans,trans-Farnesyl diphosphate + 8 Isopentenyl diphosphate <=> di-trans,poly-cis-Undecaprenyl diphosphate + 8 Diphosphate (R06447, EC 2.5.1.31). Catalysed by undecaprenyl diphosphate synthase: MSMTP_0249, MSMTP_1414.
trans,trans-Farnesyl diphosphate => all-trans-Octaprenyl diphosphate. trans,trans-Farnesyl diphosphate + 5 Isopentenyl diphosphate <=> all-trans-Octaprenyl diphosphate + 5 Diphosphate (R09248, EC 2.5.1.90). Catalysed by octaprenyl-diphosphate synthase: MSMTP_0557.
Geranylgeranyl diphosphate => all-trans-Pentaprenyl diphosphate. Geranylgeranyl diphosphate + Isopentenyl diphosphate <=> all-trans-Pentaprenyl diphosphate + Diphosphate (R07475, EC 2.5.1.81). Catalysed by geranylfarnesyl diphosphate synthase: MSMTP_0557.
Geranylgeranyl diphosphate => tritrans,heptacis-Undecaprenyl diphosphate. Geranylgeranyl diphosphate + 7 Isopentenyl diphosphate <=> 7 Diphosphate + tritrans,heptacis-Undecaprenyl diphosphate (R09730, EC 2.5.1.89). Catalysed by tritrans,polycis-undecaprenyl-diphosphate synthase [geranylgeranyl-diphosphate specific]: MSMTP_0756.

[Compounds on the reference map, across all species]
Pyruvate; Acetyl-CoA; D-Glyceraldehyde 3-phosphate; Isopentenyl diphosphate; Dimethylallyl diphosphate; Acetoacetyl-CoA; Geranyl diphosphate; Geranylgeranyl diphosphate; (S)-3-Hydroxy-3-methylglutaryl-CoA; (R)-Mevalonate; trans,trans-Farnesyl diphosphate; (R)-5-Phosphomevalonate; (2E,6E)-Farnesol; (R)-5-Diphosphomevalonate; all-trans-Hexaprenyl diphosphate; cis-1,4-Polyisoprene; 2-trans,6-trans-Farnesal; all-trans-Nonaprenyl diphosphate; all-trans-Octaprenyl diphosphate; all-trans-Heptaprenyl diphosphate; all-trans-Pentaprenyl diphosphate; Protein C-terminal S-farnesyl-L-cysteine; di-trans,poly-cis-Undecaprenyl diphosphate; Protein C-terminal S-farnesyl-L-cysteine methyl ester; Phytyl diphosphate; ditrans,polycis-Polyprenyl diphosphate; Polyprenol; 2-C-Methyl-D-erythritol 4-phosphate; 4-(Cytidine 5'-diphospho)-2-C-methyl-D-erythritol; 2-Phospho-4-(cytidine 5'-diphospho)-2-C-methyl-D-erythritol; 1-Deoxy-D-xylulose 5-phosphate; 2-C-Methyl-D-erythritol 2,4-cyclodiphosphate; 1-Hydroxy-2-methyl-2-butenyl 4-diphosphate; Isoprene; 2-cis,6-trans-Farnesyl diphosphate; all-trans-Decaprenyl diphosphate; trans,octacis-Decaprenyl diphosphate; Farnesylcysteine; 2-cis,6-cis-Farnesyl diphosphate; tritrans,heptacis-Undecaprenyl diphosphate; trans,polycis-Polyprenyl diphosphate; S-Farnesyl protein; trans,trans-Farnesyl phosphate; Isopentenyl phosphate; (R)-Mevalonate 3-phosphate; (R)-Mevalonate 3,5-bisphosphate; trans-Anhydromevalonate 5-phosphate

[Modules complete in this genome]
C10-C20 isoprenoid biosynthesis, bacteria (M00364)
C10-C20 isoprenoid biosynthesis, archaea (M00365)
C5 isoprenoid biosynthesis, mevalonate pathway, archaea (M00849)

[Related pathways]
Glycolysis / Gluconeogenesis; Ubiquinone and other terpenoid-quinone biosynthesis; Cysteine and methionine metabolism
